# O-Antigen repeat unit biosynthesis - Staphylococcus aureus subsp. aureus SA957 (CA-MRSA)
KEGG pathway sauu00542
Organism: Staphylococcus aureus subsp. aureus SA957 (CA-MRSA) (Prokaryotes > Bacteria > Bacilli > Staphylococcus)
Derived from the reference map by orthology, which does not show that the pathway is active here.
Class: Metabolism > Glycan biosynthesis and metabolism

Genes:
* tarO (SA957_0701): putative glycosyl transferase [K02851; EC 2.7.8.33, 2.7.8.35]
